# One carbon pool by folate - Rhodococcus sp. p52
KEGG pathway rhq00670
Organism: Rhodococcus sp. p52 (Prokaryotes > Bacteria > Actinomycetota > Rhodococcus)
Projected from a reference pathway through KEGG orthologs, so not all of it need apply to this organism.
Only part of this genome's gene assignments is listed here.
Class: Metabolism > Metabolism of cofactors and vitamins

Methionine degradation (module M00035, complete in this genome)
1. L-Methionine => S-Adenosyl-L-methionine. Orthophosphate + Diphosphate + S-Adenosyl-L-methionine <=> ATP + L-Methionine + H2O (R00177, EC 2.5.1.6). Catalysed by S-adenosylmethionine synthetase: IM25_16400.
2. S-Adenosyl-L-methionine => S-Adenosyl-L-homocysteine. S-Adenosyl-L-methionine + DNA cytosine <=> S-Adenosyl-L-homocysteine + 5-Methylcytosine in DNA (R04858, EC 2.1.1.37). Catalysed by DNA (cytosine-5)-methyltransferase 1: IM25_07660.
3. S-Adenosyl-L-homocysteine => L-Homocysteine. S-Adenosyl-L-homocysteine + H2O <=> Adenosine + L-Homocysteine (R00192, EC 3.13.2.1). Catalysed by adenosylhomocysteinase: IM25_21915.
4. L-Serine + L-Homocysteine => L-Cystathionine. L-Serine + L-Homocysteine <=> L-Cystathionine + H2O (R01290, EC 4.2.1.22). Catalysed by cystathionine beta-synthase: IM25_11555.

C1-unit interconversion, prokaryotes (module M00140, partly present)
1. Tetrahydrofolate <=> 5,10-Methylenetetrahydrofolate. 5,10-Methylenetetrahydrofolate + Glycine + H2O <=> Tetrahydrofolate + L-Serine (R00945, EC 2.1.2.1). Catalysed by glycine hydroxymethyltransferase: IM25_11625.
2. 5,10-Methylenetetrahydrofolate <=> 5,10-Methenyltetrahydrofolate. 5,10-Methylenetetrahydrofolate + NADP+ <=> 5,10-Methenyltetrahydrofolate + NADPH (R01220, EC 1.5.1.5). Catalysed by methylenetetrahydrofolate dehydrogenase (NADP+) / methenyltetrahydrofolate cyclohydrolase: IM25_22380.
3. 5,10-Methenyltetrahydrofolate <=> 10-Formyltetrahydrofolate. 5,10-Methenyltetrahydrofolate + H2O <=> 10-Formyltetrahydrofolate + H+ (R01655, EC 3.5.4.9). Catalysed by methylenetetrahydrofolate dehydrogenase (NADP+) / methenyltetrahydrofolate cyclohydrolase: IM25_22380.
4. 10-Formyltetrahydrofolate <=> Tetrahydrofolate. Reaction R00943.

Further reactions
  L-Cystathionine => L-Cysteine. L-Cystathionine + H2O <=> L-Cysteine + Ammonia + 2-Oxobutanoate (R01001, EC 4.4.1.1). Catalysed by cystathionine gamma-lyase: IM25_20645.
  5-Methyltetrahydrofolate <=> Tetrahydrofolate. 5-Methyltetrahydrofolate + L-Homocysteine <=> Tetrahydrofolate + L-Methionine (R00946, EC 2.1.1.13). Catalysed by 5-methyltetrahydrofolate--homocysteine methyltransferase: IM25_17910.
  Tetrahydrofolate <=> 5,10-Methylenetetrahydrofolate. [Protein]-S8-aminomethyldihydrolipoyllysine + Tetrahydrofolate <=> Dihydrolipoylprotein + 5,10-Methylenetetrahydrofolate + Ammonia (R04125, EC 2.1.2.10). Catalysed by glycine cleavage system T protein (aminomethyltransferase): IM25_20050.
  5,10-Methylenetetrahydrofolate <=> Dihydrofolate. dUMP + 5,10-Methylenetetrahydrofolate <=> Dihydrofolate + dTMP (R02101, EC 2.1.1.45). Catalysed by thymidylate synthase: IM25_10875.
  Dihydrofolate <=> Tetrahydrofolate. Tetrahydrofolate + NAD+ <=> Dihydrofolate + NADH + H+ (R00936, EC 1.5.1.3). Catalysed by dihydrofolate reductase: IM25_10880.
  Dihydrofolate <=> Tetrahydrofolate. Tetrahydrofolate + NADP+ <=> Dihydrofolate + NADPH + H+ (R00939, EC 1.5.1.3). Catalysed by dihydrofolate reductase: IM25_10880.
  5,10-Methylenetetrahydrofolate <=> Tetrahydrofolate. 5,10-Methylenetetrahydrofolate + dUMP + NADPH + H+ <=> Tetrahydrofolate + dTMP + NADP+ (R06613, EC 2.1.1.148). Catalysed by thymidylate synthase (FAD): thyX (IM25_15480).
  5,10-Methylenetetrahydrofolate => 5-Methyltetrahydrofolate. 5-Methyltetrahydrofolate + NAD+ <=> 5,10-Methylenetetrahydrofolate + NADH + H+ (R07168, EC 1.5.1.54). Catalysed by methylenetetrahydrofolate reductase (NADH): IM25_19860.
  5,10-Methenyltetrahydrofolate => Folinic acid. Folinic acid <=> 5,10-Methenyltetrahydrofolate + H2O (R02300, EC 2.1.2.10). Catalysed by glycine cleavage system T protein (aminomethyltransferase): IM25_20050.
  Folinic acid => 5,10-Methenyltetrahydrofolate. ATP + Folinic acid + H+ <=> ADP + Orthophosphate + 5,10-Methenyltetrahydrofolate (R02301, EC 6.3.3.2). Catalysed by 5-formyltetrahydrofolate cyclo-ligase: IM25_11100.
  5,10-Methenyltetrahydrofolate => Tetrahydrofolate. 5'-Phosphoribosylglycinamide + 5,10-Methenyltetrahydrofolate + H2O <=> 5'-Phosphoribosyl-N-formylglycinamide + Tetrahydrofolate (R04326, EC 2.1.2.2). Catalysed by phosphoribosylglycinamide formyltransferase 1: IM25_10965.
  10-Formyltetrahydrofolate => Tetrahydrofolate. 10-Formyltetrahydrofolate + H2O <=> Formate + Tetrahydrofolate (R00944, EC 3.5.1.10). Catalysed by formyltetrahydrofolate deformylase: IM25_01385.
  10-Formyltetrahydrofolate <=> Tetrahydrofolate. 10-Formyltetrahydrofolate + 5'-Phosphoribosylglycinamide <=> Tetrahydrofolate + 5'-Phosphoribosyl-N-formylglycinamide (R04325, EC 2.1.2.2). Catalysed by phosphoribosylglycinamide formyltransferase 1: IM25_10965.
  10-Formyltetrahydrofolate <=> Tetrahydrofolate. 10-Formyltetrahydrofolate + 1-(5'-Phosphoribosyl)-5-amino-4-imidazolecarboxamide <=> Tetrahydrofolate + 1-(5'-Phosphoribosyl)-5-formamido-4-imidazolecarboxamide (R04560, EC 2.1.2.3). Catalysed by phosphoribosylaminoimidazolecarboxamide formyltransferase / IMP cyclohydrolase: IM25_10970.
  Folate => Tetrahydrofolate. Tetrahydrofolate + 2 NAD+ <=> Folate + 2 NADH + 2 H+ (R00937, EC 1.5.1.3). Catalysed by dihydrofolate reductase: IM25_10880.
  Folate => Tetrahydrofolate. Tetrahydrofolate + 2 NADP+ <=> Folate + 2 NADPH + 2 H+ (R00940, EC 1.5.1.3). Catalysed by dihydrofolate reductase: IM25_10880.
  Folate <=> Dihydrofolate. Dihydrofolate + NAD+ <=> Folate + NADH + H+ (R02235, EC 1.5.1.3). Catalysed by dihydrofolate reductase: IM25_10880.
  Folate <=> Dihydrofolate. Dihydrofolate + NADP+ <=> Folate + NADPH + H+ (R02236, EC 1.5.1.3). Catalysed by dihydrofolate reductase: IM25_10880.

Other genes on the map
  IM25_18660: glycine dehydrogenase (aminomethyl-transferring) [K00281; EC 1.4.4.2]
  IM25_01670: dihydrolipoyl dehydrogenase [K00382; EC 1.8.1.4]

Modules complete in this genome
  Tetrahydrofolate biosynthesis, GTP => THF (M00126)
  Methionine degradation (M00035)
  Cysteine biosynthesis, homocysteine + serine => cysteine (M00338)
  Glycine cleavage system (M00621)
